One subsystem of Lactobacillus equi DPC 6820 (Tjmoutinho/Lactobacillus), a genome-scale metabolic model of Ligilactobacillus equi DPC 6820: 8 reactions and 6 genes.
The model file names no subsystems; reactions are grouped by the subsystem or pathway that their identifiers have in BiGG, VMH, KEGG or MetaCyc, so a group may be only a fragment of its pathway.

- Aminoethanol => NH3 + Acetaldehyde in the cytosol. ethanolamine ammonia-lyase (acetaldehyde-forming) (EC 4.3.1.7), encoded by 1392007_._3_._peg_._763.
- NADP + Glycerol-3-phosphate <=> NADPH + H+ + Glycerone-phosphate in the cytosol. sn-Glycerol-3-phosphate:NADP+ 2-oxidoreductase (EC 1.1.1.94), encoded by 1392007_._3_._peg_._1595 or 1392007_._3_._peg_._1595.
- NAD + Glycerol-3-phosphate <=> NADH + H+ + Glycerone-phosphate in the cytosol. sn-Glycerol-3-phosphate:NAD+ 2-oxidoreductase (EC 1.1.1.8, 1.1.1.94), encoded by 1392007_._3_._peg_._1595 or 1392007_._3_._peg_._1595.
- Glycerone-phosphate + Acyl-CoA <=> CoA + Acylglycerone phosphate in the cytosol. Acyl-CoA:glycerone-phosphate O-acyltransferase (EC 2.3.1.42), encoded by 1392007_._3_._peg_._50.
- FAD + H+ + Glycerol-3-phosphate <=> Glycerone-phosphate + FADH2 in the cytosol. sn-Glycerol-3-phosphate:(acceptor) 2-oxidoreductase (EC 1.1.5.3, 1.1.99.5), encoded by 1392007_._3_._peg_._14.
- CTP + Phosphoethanolamine <=> PPi + CDPethanolamine in the cytosol. CTP:ethanolamine-phosphate cytidylyltransferase (EC 2.7.7.14), encoded by 1392007_._3_._peg_._948.
- ATP + Choline <=> ADP + H+ + Phosphocholine in the cytosol. ATP:choline phosphotransferase (EC 2.7.1.32), encoded by 1392007_._3_._peg_._2059.
- CTP + Glycerol-3-phosphate => PPi + CDPglycerol in the cytosol. CTP:sn-glycerol-3-phosphate cytidylyltransferase (EC 2.7.7.39), no gene assigned.

Subsystem: Glycerophospholipid metabolism